Pseudomonas_SEED_model (Devlin-Moyer/macaw): Nicotinate and nicotinamide metabolism
Organism: Pseudomonas putida KT2440
12 reactions and 18 genes.
The model file names no subsystems; reactions are grouped by the subsystem or pathway that their identifiers have in BiGG, VMH, KEGG or MetaCyc, so a group may be only a fragment of its pathway.

reaction | equation | compartment | EC | gene rule | PMID
rxn00083_c0: NADPH:NAD+ oxidoreductase (B-specific) | NAD + NADPH <-> NADH + NADP | cytosol_0 | 1.6.1.1, 1.6.1.2, 1.6.1.3 | PP_2151 or (PP_0156 or PP_5747) or PP_0155 | -
rxn00077_c0: ATP:NAD+ 2'-phosphotransferase | ATP + NAD <-> NADP + ADP + H+ | cytosol_0 | 2.7.1.23 | PP_2012 | -
rxn00338_c0: L aspartate oxygen oxidoreductase | O2 + L-Aspartate -> H2O2 + H+ + Iminoaspartate | cytosol_0 | 1.4.3.16 | PP_1426 | -
rxn02988_c0: glycerone phosphate iminosuccinate alkyltransferase cyclizing | Glycerone-phosphate + Iminoaspartate -> 2 H2O + Phosphate + Quinolinate | cytosol_0 | 2.5.1.72 | PP_1231 | -
rxn02402_c0: Nicotinate nucleotide pyrophosphate phosphoribosyltransferase carboxylating | H+ + PRPP + Quinolinate -> CO2 + PPi + Nicotinate ribonucleotide | cytosol_0 | 2.4.2.19 | PP_0787 or PP_5265 | -
rxn02400_c0: Nicotinate D-ribonucleotide phosphohydrolase | H2O + Nicotinate ribonucleotide -> Phosphate + Nicotinate D-ribonucleoside | cytosol_0 | 3.1.3.5 | PP_2531 or PP_1414 | -
rxn02155_c0: ATP:nicotinamide-nucleotide adenylyltransferase | ATP + Nicotinate ribonucleotide <-> PPi + Deamido-NAD | cytosol_0 | 2.7.7.1, 2.7.7.18 | PP_4810 or (PP_1277 or PP_1776) or PP_4810 | -
rxn00138_c0: deamido NAD plus ammonia ligase AMP forming | ATP + NH3 + Deamido-NAD -> NAD + PPi + AMP + 2 H+ | cytosol_0 | 6.3.1.5, 6.3.5.1 | PP_4869 | -
rxn01265_c0: Nicotinate D ribonucleotide diphosphate phosphoribosyltransferase | PPi + Nicotinate ribonucleotide <-> PRPP + Niacin | cytosol_0 | 2.4.2.11 | PP_4868 | -
rxn01670_c0: Nicotinamide ribonucleotide phosphohydrolase | H2O + Nicotinamide ribonucleotide -> Phosphate + N-Ribosylnicotinamide | cytosol_0 | 3.1.3.5 | PP_2531 or PP_1414 | -
rxn01671_c0: ATP:N-ribosylnicotinamide 5'-phosphotransferase | ATP + N-Ribosylnicotinamide <-> ADP + H+ + Nicotinamide ribonucleotide | cytosol_0 | 2.7.1.22 | PP_2859 or PP_0602 | -
rxn00105_c0: ATP:nicotinamide-nucleotide adenylyltransferase | ATP + Nicotinamide ribonucleotide <-> NAD + PPi | cytosol_0 | 2.7.7.1, 2.7.7.18 | (PP_1776 or PP_1277) or PP_4810 | -

Genes: PP_1231, PP_2531, PP_1414, PP_0787, PP_5265, PP_4810, PP_1277, PP_1776, PP_2151, PP_0156, PP_5747, PP_0155, PP_4868, PP_2859, PP_0602, PP_2012, PP_1426, PP_4869